Model Exported from COBRA Toolbox (CarolinSchulte/bacteroid-metabolism): Glycogen metabolism
Organism: an organism or community that the file does not name
3 reactions and 6 genes.

1. ATP:alpha-D-glucose-1-phosphate adenylyltransferase (rxn00695), EC 2.7.7.27
   ATP + H+ + Glucose-1-phosphate => PPi + ADPglucose  (cytosol_0)
   Genes: RL_RS21230
   Note: GlgC detected in bacteroid proteome; glycogen produced by R. leguminosarum according to Lodwig et al. 2005

2. glycogen synthase (ADPGlc) (rxn08615), EC 2.4.1.21
   13 ADPglucose => 13 ADP + 13 H+ + Glycogen  (cytosol_0)
   Genes: RL_RS21235 and (RL_RS21225 or RL_RS36465)
   Note: Average chain length of glycogen assumed to be 13 acoording to Wang and Wise 2011 ; GlgB1 detected in bacteroid proteome; glgA essential for bacteroids according to Wheatley et al. 2020

3. 1,4-alpha-glucan-debranching enzyme (rxn05740), EC 2.4.1.1
   13 Phosphate + Glycogen => 13 Glucose-1-phosphate  (cytosol_0)
   Genes: RL_RS21220 and RL_RS21245
   Note: glycogen produced by R. leguminosarum according to Lodwig et al. 2005